Cardiolipin Biosynthesis CL(i-16:0/i-16:0/i-19:0/a-25:0) (PW467762)

Organism: Homo sapiens
Category: Metabolic

Summary
Cardiolipin (CL) is an important component of the inner mitochondrial membrane where it constitutes about 20% of the total lipid composition. It is essential for the optimal function of numerous enzymes that are involved in mitochondrial energy metabolism (Wikipedia). Cardiolipin biosynthesis occurs mainly in the mitochondria, but there also exists an alternative synthesis route for CDP-diacylglycerol that takes place in the endoplasmic reticulum. This second route may supplement this pathway. All membrane-localized enzymes are coloured dark green in the image. First, dihydroxyacetone phosphate (or glycerone phosphate) from glycolysis is used by the cytosolic enzyme glycerol-3-phosphate dehydrogenase [NAD(+)] to synthesize sn-glycerol 3-phosphate. Second, the mitochondrial outer membrane enzyme glycerol-3-phosphate acyltransferase esterifies an acyl-group to the sn-1 position of sn-glycerol 3-phosphate to form 1-acyl-sn-glycerol 3-phosphate (lysophosphatidic acid or LPA). Third, the enzyme 1-acyl-sn-glycerol-3-phosphate acyltransferase converts LPA into phosphatidic acid (PA or 1,2-diacyl-sn-glycerol 3-phosphate) by esterifying an acyl-group to the sn-2 position of the glycerol backbone. PA is then transferred to the inner mitochondrial membrane to continue cardiolipin synthesis. Fourth, magnesium-dependent phosphatidate cytidylyltransferase catalyzes the conversion of PA into CDP-diacylglycerol. Fifth, CDP-diacylglycerol--glycerol-3-phosphate 3-phosphatidyltransferase synthesizes phosphatidylglycerophosphate (PGP). Sixth, phosphatidylglycerophosphatase and protein-tyrosine phosphatase dephosphorylates PGP to form phosphatidylglycerol (PG). Last, cardiolipin synthase catalyzes the synthesis of cardiolipin by transferring a phosphatidyl group from a second CDP-diacylglycerol to PG. It requires a divalent metal cation cofactor.

Proteins
Glycerol-3-phosphate dehydrogenase [NAD(+)], cytoplasmic (GPD1, P21695); 1-Acyl-sn-glycerol-3-phosphate acyltransferase epsilon (AGPAT5, Q9NUQ2); Phosphatidate cytidylyltransferase 2 (CDS2, O95674); CDP-diacylglycerol--glycerol-3-phosphate 3-phosphatidyltransferase, mitochondrial (PGS1, Q32NB8); Phosphatidylglycerophosphatase and protein-tyrosine phosphatase 1 (PTPMT1, Q8WUK0); Cardiolipin synthase (CRLS1, Q9UJA2); Glycerol-3-phosphate acyltransferase

Genes in the diagram
GPAM

Metabolites
CDP-DG(i-16:0/i-16:0); CDP-DG(i-19:0/a-25:0); Coenzyme A; Cytidine monophosphate; Cytidine triphosphate; Dihydroxyacetone phosphate; Glycerol 3-phosphate; Hydrogen Ion; Isohexadecanoyl-CoA; NAD; NADH; PG(16:0/16:0); Phosphate; Pyrophosphate; Water

Reactions among these elements
1. Dihydroxyacetone phosphate + NADH => Glycerol 3-phosphate + NAD; enzyme: Glycerol-3-phosphate dehydrogenase [NAD(+)], cytoplasmic (GPD1)

References
PMID 16678169, PMID 21173190, PMID 22409430, PMID 16460752